Pyruvate metabolism in Eubacterium hallii DSM 3353
Subsystem of AGORA 1.03 Eubacterium hallii DSM 3353, a genome-scale metabolic model of Eubacterium hallii DSM 3353. It holds 16 reactions and 32 genes.

reaction | equation | compartment | EC | gene rule | PMID
alcohol dehydrogenase (glycerol) | D-Glyceraldehyde + H+ + NADH <=> Glycerol + NAD+ | cytosol | 1.1.1.21, 1.1.1.72 | 411469.3.peg.465 | -
Dihydroxyacetone phosphotransferase | glycerone + Phosphoenolpyruvate => Dihydroxyacetone phosphate + pyruvate | cytosol | 2.7.1.121 | (411469.3.peg.1131 and 411469.3.peg.1132 and 411469.3.peg.1133) or (411469.3.peg.499 and 411469.3.peg.500 and 411469.3.peg.501) | -
Methylglyoxal Synthase | Dihydroxyacetone phosphate => methylglyoxal + phosphate | cytosol | 4.2.3.3 | 411469.3.peg.1691 | -
Lactoylglutathione Lyase | Reduced glutathione + methylglyoxal => (R)-S-lactoylglutathionate(1-) | cytosol | 4.4.1.5 | 411469.3.peg.2613 | -
Hydroxyacylglutathione Hydrolase | H2O + (R)-S-lactoylglutathionate(1-) => Reduced glutathione + H+ + (R)-lactate | cytosol | 3.1.2.6 | 411469.3.peg.328 | -
D-Lactate Dehydrogenase | (R)-lactate + NAD+ <=> H+ + NADH + pyruvate | cytosol | 1.1.1.28 | - | -
L-Lactate dehydrogenase, reversible | 2 Ferricytochrome c + (S)-lactate <=> 2 Ferrocytochrome C + 2 H+ + pyruvate | cytosol | - | (411469.3.peg.107 and 411469.3.peg.2590) or (411469.3.peg.1841 and 411469.3.peg.1979) | -
pyruvate formate lyase | CoA + pyruvate => Acetyl-CoA + Formate | cytosol | 2.3.1.54 | (411469.3.peg.249 and 411469.3.peg.2757) or (411469.3.peg.250 and 411469.3.peg.2756 and 411469.3.peg.73 and 411469.3.peg.74) or 411469.3.peg.2611 | -
Acetyl-CoA:carbon-dioxide ligase (ADP-forming) | Acetyl-CoA + Carboxybiotin-carboxyl-carrier protein => Holocarboxylase (biotin covalent bound to Lys residue of apoC) + Malonyl-CoA | cytosol | - | (411469.3.peg.1959 and 411469.3.peg.2324) or 411469.3.peg.2324 | -
Pyruvate-flavodoxin oxidoreductase (EC 1.2.7.-) | Acetyl-CoA + CO2 + Reduced ferredoxin <=> CoA + Oxidized ferredoxin + H+ + pyruvate | cytosol | - | 411469.3.peg.237 or (411469.3.peg.2620 and 411469.3.peg.2621 and 411469.3.peg.2622) | -
phosphotransacetylase | Acetyl-CoA + phosphate <=> Acetyl phosphate + CoA | cytosol | 2.3.1.8 | 411469.3.peg.1117 or 411469.3.peg.2844 | -
acetate kinase | acetate + ATP <=> Acetyl phosphate + ADP | cytosol | 2.7.2.1, 2.7.2.15 | 411469.3.peg.1948 | -
acylphosphatase (2) | Acetyl phosphate + H2O => acetate + H+ + phosphate | cytosol | 3.6.1.7 | 411469.3.peg.993 | -
L-Lactate dehydrogenase (ubiquinone) | (S)-lactate + Ubiquinone-8 => pyruvate + Ubiquinol-8 | cytosol | 1.1.2.3 | (411469.3.peg.107 and 411469.3.peg.2590) or (411469.3.peg.1841 and 411469.3.peg.1979) | -
L-Lactate dehydrogenase (menaquinone) | (S)-lactate + Menaquinone 8 => Menaquinol 8 + pyruvate | cytosol | 1.1.2.3 | (411469.3.peg.107 and 411469.3.peg.2590) or (411469.3.peg.1841 and 411469.3.peg.1979) | -
Malic Enzyme (NADP) | (S)-malate(2-) + NADP+ => CO2 + NADPH + pyruvate | cytosol | 1.1.1.40 | 411469.3.peg.2887 | -

Genes: 411469.3.peg.1959, 411469.3.peg.2324, 411469.3.peg.1948, 411469.3.peg.993, 411469.3.peg.465, 411469.3.peg.1131, 411469.3.peg.1132, 411469.3.peg.1133, 411469.3.peg.499, 411469.3.peg.500, 411469.3.peg.501, 411469.3.peg.328, 411469.3.peg.2613, 411469.3.peg.107, 411469.3.peg.2590, 411469.3.peg.1841, 411469.3.peg.1979, 411469.3.peg.2887, 411469.3.peg.1691, 411469.3.peg.249, 411469.3.peg.2757, 411469.3.peg.250, 411469.3.peg.2756, 411469.3.peg.73, 411469.3.peg.74, 411469.3.peg.2611, 411469.3.peg.237, 411469.3.peg.2620, 411469.3.peg.2621, 411469.3.peg.2622, 411469.3.peg.1117, 411469.3.peg.2844